A KEGG organism pathway
Organism: Streptomyces sp. 71268 (Prokaryotes > Bacteria > Actinomycetota > Streptomyces)
Derived from the reference map by orthology, which does not show that the pathway is active here.
Only part of this genome's gene assignments is listed here.

Reactions:
- D-Arginine => D-Ornithine. D-Arginine + H2O <=> D-Ornithine + Urea (R02458, EC 3.5.3.10). Catalysed by guanidinobutyrase / D-arginase: speB (OYE22_22655).
- L-Alanine <=> D-Alanine (R00401, EC 5.1.1.1). Catalysed by alanine racemase: alr (OYE22_12650).
- D-Glutamine => D-Glutamate. D-Glutamine + H2O <=> D-Glutamate + Ammonia (R01579, EC 3.5.1.2). Catalysed by glutaminase: OYE22_09770; phosphoribosylformylglycinamidine synthase subunit PurQ / glutaminase: purQ (OYE22_14475).
- D-Glutamate => UDP-N-acetylmuramoyl-L-alanyl-D-glutamate. ATP + UDP-N-acetylmuramoyl-L-alanine + D-Glutamate <=> ADP + Orthophosphate + UDP-N-acetylmuramoyl-L-alanyl-D-glutamate (R02783, EC 6.3.2.9). Catalysed by UDP-N-acetylmuramoylalanine--D-glutamate ligase: murD (OYE22_26380).
- LL-2,6-Diaminoheptanedioate <=> meso-2,6-Diaminoheptanedioate (R02735, EC 5.1.1.7). Catalysed by diaminopimelate epimerase: dapF (OYE22_07120).
- meso-2,6-Diaminoheptanedioate => L-Lysine. meso-2,6-Diaminoheptanedioate <=> L-Lysine + CO2 (R00451, EC 4.1.1.20). Catalysed by diaminopimelate decarboxylase: OYE22_05165.

The pathway described above: D-Amino acid metabolism - Streptomyces sp. 71268
KEGG pathway strz00470
Class: Metabolism > Metabolism of other amino acids
